AGORA2 Vibrio parahaemolyticus BB22OP: Valine, leucine, and isoleucine metabolism
Organism: Vibrio parahaemolyticus BB22OP
50 reactions and 72 genes.

reaction | equation | compartment | EC | gene rule | PMID
(S)-2-methylbutanoyl-CoA:enzyme N6-(dihydrolipoyl)lysine S-(2-methylbutanoyl)transferase | 2-methylbutanoyl-CoA(4-) + dihydrolipoamide <-> S-(2-Methylbutanoyl)-dihydrolipoamide + CoA | cytosol | 2.3.1.168 | VPBB_RS18200 or WP_015313092.1 | -
3-methylbutanoyl-CoA:enzyme N6-(dihydrolipoyl)lysine | dihydrolipoamide + Isovaleryl-CoA <-> S-(2-Methylbutanoyl)-dihydrolipoamide + CoA | cytosol | 2.3.1.168 | VPBB_RS18200 or WP_015313092.1 | -
LPAMMBT2 | 2-Methyl-1-hydroxybutyl-TPP + lipoamide <-> S-(2-Methylbutanoyl)-dihydrolipoamide + Thiamine diphosphate | cytosol | 1.2.4.4 | VPBB_RS18210 and VPBB_RS18205 | -
Branched-chain alpha-keto acid dehydrogenase, E1 component, beta subunit (EC 1.2.4.4) | 3-methyl-2-oxobutanoate + H+ + Thiamine diphosphate -> 2-Methyl-1-hydroxypropyl-TPP + CO2 | cytosol | 1.2.4.4 | VPBB_RS18205 and VPBB_RS18210 | -
LPAMMPT | 2-Methyl-1-hydroxypropyl-TPP + lipoamide <-> S-(2-Methylpropanoyl)-dihydrolipoamide + Thiamine diphosphate | cytosol | 1.2.4.4 | VPBB_RS18210 and VPBB_RS18205 | -
2-methylpropanoyl-coa[c]:enzyme N6-(dihydrolipoyl)lysine | dihydrolipoamide + isobutyryl-CoA(4-) <-> S-(2-Methylpropanoyl)-dihydrolipoamide + CoA | cytosol | 2.3.1.168 | VPBB_RS18200 or WP_015313092.1 | -
3 methyl 2 oxopentanoate decarboxylase | 3-methyl-2-oxopentanoate + H+ + Thiamine diphosphate -> 2-Methyl-1-hydroxybutyl-TPP + CO2 | cytosol | 1.2.4.4 | VPBB_RS18210 and VPBB_RS18205 | -
4-methyl-2-oxopentanoate decarboxylase | 4-methyl-2-oxopentanoate + H+ + Thiamine diphosphate -> 3-Methyl-1-hydroxybutyl-TPP + CO2 | cytosol | 1.2.4.4 | VPBB_RS18205 and VPBB_RS18210 | -
LPAMMBT | 3-Methyl-1-hydroxybutyl-TPP + lipoamide <-> S-(3-Methylbutanoyl)-dihydrolipoamide + Thiamine diphosphate | cytosol | 1.2.4.4 | VPBB_RS18205 and VPBB_RS18210 | -
(S)-2-Aceto-2-hydroxybutanoate pyruvate-lyase (carboxylating) | 2-Oxobutanoate + Hydroxy ethyl Thiamin diphosphate <-> (S)-2-Aceto-2-hydroxybutanoate + Thiamine diphosphate | cytosol | 2.2.1.6 | 1211705.3.2961_6.peg or 1211705.3.2962_7.peg or 1211705.3.362_6.peg or 1211705.3.363_7.peg | -
(S)-2-Aceto-2-hydroxybutanoate isomerase | (S)-2-Aceto-2-hydroxybutanoate <-> (R)-3-Hydroxy-3-methyl-2-oxopentanoate | cytosol | 1.1.1.86, 5.4.99.3 | (VPBB_RS00185 or WP_005487474.1) or (VPBB_RS00185 or WP_005487474.1) | -
(R)-2,3-Dihydroxy-3-methylpentanoate:NADP+ oxidoreductase | (R)-2,3-Dihydroxy-3-methylpentanoate + NADP+ <-> (R)-3-Hydroxy-3-methyl-2-oxopentanoate + H+ + NADPH | cytosol | 1.1.1.86 | (VPBB_RS00185 or WP_005487474.1) or (VPBB_RS00185 or WP_005487474.1) | -
ketol-acid reductoisomerase (2-Acetolactate) | (S)-2-Aceto-2-hydroxybutanoate + H+ + NADPH <-> (R)-2,3-Dihydroxy-3-methylpentanoate + NADP+ | cytosol | 1.1.1.86 | 1211705.3.35.peg | -
Dihydroxy-acid dehydratase (2,3-dihydroxy-3-methylpentanoate) | (R)-2,3-Dihydroxy-3-methylpentanoate -> 3-methyl-2-oxopentanoate + H2O | cytosol | 4.2.1.9 | 1211705.3.2964.peg | -
Isoleucine Transaminase | 2-Oxoglutarate + L-isoleucine <-> 3-methyl-2-oxopentanoate + L-glutamate | cytosol | 2.6.1.42 | 1211705.3.2963_18.peg | -
Leucine Transaminase | 2-Oxoglutarate + L-leucine <-> 4-methyl-2-oxopentanoate + L-glutamate | cytosol | 2.6.1.42, 2.6.1.6, 2.6.1.67 | 1211705.3.2963_18.peg | -
2-oxoisovalerate dehydrogenase (acylating; 4-methyl-2-oxopentaoate) | 4-methyl-2-oxopentanoate + CoA + NAD+ <-> CO2 + Isovaleryl-CoA + NADH | cytosol | 1.2.1.25 | - | -
3-Methylbutanoyl-CoA:(acceptor) 2,3-oxidoreductase | FAD + Isovaleryl-CoA <-> 3-methylbut-2-enoyl-CoA(4-) + FADH2 | cytosol | 1.3.8.4 | WP_015313375.1 or WP_029826404.1 or VPBB_RS18050 or VPBB_RS20395 | -
Methylcrotonyl-CoA carboxylase | 3-methylbut-2-enoyl-CoA(4-) + ATP + Bicarbonate <-> trans-3-methylglutaconyl-CoA(5-) + ADP + H+ + phosphate | cytosol | 6.4.1.4 | (WP_015313378.1 or VPBB_RS20410) or ((VPBB_RS18045 or WP_015313376.1 or VPBB_RS20400 or WP_015313066.1) and unknown gene) | -
(S)-3-Hydroxy-3-methylglutaryl-CoA hydro-lyase | Hydroxymethylglutaryl-CoA <-> trans-3-methylglutaconyl-CoA(5-) + H2O | cytosol | 4.2.1.18 | (WP_015313065.1 or WP_015313377.1 or VPBB_RS20405 or VPBB_RS18040) or (VPBB_RS18040 or VPBB_RS20405 or WP_015313377.1 or WP_015313065.1) | -
Valine Transaminase | 2-Oxoglutarate + L-valine <-> 3-methyl-2-oxobutanoate + L-glutamate | cytosol | 2.6.1.42, 2.6.1.6 | 1211705.3.2963_18.peg | -
3-methyl-2-oxobutanoate synthase | 3-Carboxy-3-hydroxy-4-methylpentanoate + CoA + H+ <-> 3-methyl-2-oxobutanoate + Acetyl-CoA + H2O | cytosol | 2.3.3.13, 4.1.3.12 | 1211705.3.356.peg | -
Valine-pyruvate aminotransferase, reversible | Pyruvate + L-valine <-> 3-methyl-2-oxobutanoate + L-alanine | cytosol | 2.6.1.66 | 1211705.3.17.peg | -
pyruvatethiamin diphosphate acetaldehydetransferase | H+ + Pyruvate + Thiamine diphosphate -> CO2 + Hydroxy ethyl Thiamin diphosphate | cytosol | 2.2.1.6 | ((WP_015296199.1 or VPBB_RS01810 or VPBB_RS15105) and (WP_005459526.1 or VPBB_RS01815 or VPBB_RS15110)) or VPBB_RS11880 or WP_005378958.1 | -
2-Acetolactate pyruvate-lyase (carboxylating) | (S)-2-Acetolactate + Thiamine diphosphate <-> Hydroxy ethyl Thiamin diphosphate + Pyruvate | cytosol | 2.2.1.6 | 1211705.3.2961_6.peg or 1211705.3.2962_7.peg or 1211705.3.362_6.peg or 1211705.3.363_7.peg | -
acetolactate synthase | H+ + 2 Pyruvate -> (S)-2-Acetolactate + CO2 | cytosol | 2.2.1.6 | WP_005378958.1 | -
(S)-2-Acetolactate isomerase | (S)-2-Acetolactate <-> 2-Oxo-3-hydroxyisovalerate | cytosol | 5.4.99.3, 1.1.1.86 | 1211705.3.35.peg | -
ketol-acid reductoisomerase (2,3-dihydroxy-3-methylbutanoate) | (R)-2,3-Dihydroxy-3-methylbutanoate + NADP+ <-> 2-Oxo-3-hydroxyisovalerate + H+ + NADPH | cytosol | 1.1.1.86 | 1211705.3.35.peg | -
ketol-acid reductoisomerase (2,3-dihydroxy-3-methylbutanoate) | (R)-2,3-Dihydroxy-3-methylbutanoate + NADP+ <-> (S)-2-Acetolactate + H+ + NADPH | cytosol | 1.1.1.86 | 1211705.3.35.peg | -
Lipoamide synthase | S-Acetyldihydrolipoamide + Thiamine diphosphate -> Hydroxy ethyl Thiamin diphosphate + lipoamide | cytosol | 1.2.4.1 | VPBB_RS11880 | -
(S)-2-methylbutanoyl-coa[c]:acceptor 2,3-oxidoreductase | 2-methylbutanoyl-CoA(4-) + FAD <-> 2-methylcrotonoyl-CoA(4-) + FADH2 | cytosol | 1.3.8.1, 1.3.8.7, 1.3.99.12 | VPBB_RS20375 or VPBB_RS18070 | -
3-hydroxyisobutyryl-CoA hydrolase | (S)-3-Hydroxyisobutyryl-CoA + H2O -> 3-hydroxy-2-methylpropanoate + CoA + H+ | cytosol | 3.1.2.4 | (WP_015313371.1 or WP_015313072.1) or (WP_015313371.1 or WP_015313072.1) | -
3 hydroxyisobutyrate dehydrogenase | 3-hydroxy-2-methylpropanoate + NAD+ -> 2-methyl-3-oxopropanoate + H+ + NADH | cytosol | 1.1.1.31 | (WP_015313369.1 or WP_015313074.1 or VPBB_RS18085 or VPBB_RS20360) or (VPBB_RS00130 or VPBB_RS10280) or (WP_015313074.1 or VPBB_RS18085 or WP_015313369.1 or VPBB_RS20360) | -
methylmalonate-semialdehyde dehydrogenase | 2-methyl-3-oxopropanoate + CoA + NAD+ -> CO2 + NADH + Propanoyl-CoA | cytosol | 1.2.1.27 | VPBB_RS18065 or VPBB_RS20380 | -
(S)-2-methylbutanoyl-CoA:oxygen 2,3-oxidoreductase | 2 2-methylbutanoyl-CoA(4-) + O2 -> 2 2-methylcrotonoyl-CoA(4-) + 2 H2O | cytosol | 1.3.8.1 | WP_015296571.1 or WP_015313071.1 or VPBB_RS05890 or WP_015313372.1 or WP_015297129.1 or VPBB_RS10675 | -
acyl-CoA dehydrogenase (Isobutiryl-CoA) | 2 isobutyryl-CoA(4-) + O2 -> 2 2-Methylprop-2-enoyl-CoA + 2 H2O | cytosol | 1.3.8.1 | WP_015296571.1 or WP_015313372.1 or VPBB_RS05890 or WP_015313071.1 or VPBB_RS10675 or WP_015297129.1 | -
2-Methylpropanoyl-coa[c]:(acceptor) 2,3-oxidoreductase | FAD + isobutyryl-CoA(4-) <-> 2-Methylprop-2-enoyl-CoA + FADH2 | cytosol | 1.3.8.1, 1.3.8.7, 1.3.99.12 | VPBB_RS18070 or VPBB_RS20375 | -
L-2-aminohexanedioate:L-cysteine:L-valine ligase (AMP-forming, valine-inverting) | L-2-aminoadipate(1-) + 3 ATP + L-cysteine + H2O + L-valine <-> 3 AMP + delta(L-2-Aminoadipyl)-L-cysteinyl-D-valine + 3 H+ + 3 Diphosphate | cytosol | - | WP_005425823.1 | -
(2S)-alpha-Leucine 2,3-aminomutase | L-leucine <-> (3R)-beta-Leucine | cytosol | - | VPBB_RS04545 | -
dihydroxy-acid dehydratase (2,3-dihydroxy-3-methylbutanoate) | (R)-2,3-Dihydroxy-3-methylbutanoate -> 3-methyl-2-oxobutanoate + H2O | cytosol | 4.2.1.9 | 1211705.3.2964.peg | -
(2R,3S)-3-methylmalate:NAD+ oxidoreductase | D-erythro-3-Methylmalate + NAD+ -> 2-Oxobutanoate + CO2 + NADH | cytosol | - | 1211705.3.355.peg | -
3-isopropylmalate dehydrogenase (EC 1.1.1.85) | 3-Carboxy-2-hydroxy-4-methylpentanoate + NAD+ <-> 3-Carboxy-4-methyl-2-oxopentanoate + H+ + NADH | cytosol | 1.1.1.85 | 1211705.3.355.peg | -
2-Oxo-4-methyl-3-carboxypentanoate decarboxylation | 3-Carboxy-4-methyl-2-oxopentanoate + H+ -> 4-methyl-2-oxopentanoate + CO2 | cytosol | 1.1.1.85 | - | -
3-isopropylmalate dehydratase | 3-Carboxy-2-hydroxy-4-methylpentanoate <-> 2-Isopropylmaleate + H2O | cytosol | 4.2.1.33 | 1211705.3.353_16.peg or 1211705.3.354_15.peg | -
2-isopropylmalate hydratase | 2-Isopropylmaleate + H2O <-> 3-Carboxy-3-hydroxy-4-methylpentanoate | cytosol | 4.2.1.33 | 1211705.3.353_16.peg or 1211705.3.354_15.peg | -
2-Methylacetyl-CoA thiolase | 2-methylacetoacetyl-CoA(4-) + CoA -> Acetyl-CoA + Propanoyl-CoA | cytosol | 2.3.1.16 | (VPBB_RS18060 or VPBB_RS20385) or (WP_015297101.1 or WP_015313374.1 or VPBB_RS10285 or VPBB_RS00125 or WP_015296032.1 or WP_015313069.1 or VPBB_RS20770) | -
(2R,3S)-2-methylmalyl-CoA hydro-lyase (2-methylfumaryl-CoA-forming) | L-erythro-3-Methylmalyl-CoA <-> H2O + H+ + Mesaconyl-CoA | cytosol | - | VPBB_RS10280 or VPBB_RS00130 or WP_015313370.1 or WP_015313073.1 | -
methylmalonate-semialdehyde dehydrogenase (malonic semialdehyde) | CoA + 3-oxopropanoate + NAD+ -> Acetyl-CoA + CO2 + NADH | cytosol | 1.2.1.27 | VPBB_RS20380 or VPBB_RS18065 | -
3-oxoacid CoA-transferase (Succinyl-CoA: acetoacetate) | Acetoacetate + Succinyl-CoA -> Acetoacetyl-CoA + Succinate | cytosol | 2.8.3.5 | - | -
L-Valine carboxy-lyase | H+ + L-valine <-> CO2 + Isobutylamine | cytosol | - | WP_005481757.1 | -